C5-Branched dibasic acid metabolism in an organism or community that the file does not name
Subsystem of S91_minglc_871_04-11-2021 (andreas-wagner-uzh/community-assembly-2022), a genome-scale metabolic model of an organism or community that the file does not name. It holds 5 reactions.
The model file names no subsystems; reactions are grouped by the subsystem or pathway that their identifiers have in BiGG, VMH, KEGG or MetaCyc, so a group may be only a fragment of its pathway.

- L-threo-3-Methylaspartate <=> L-Glutamate in the cytosol. L-threo-3-Methylaspartate carboxy-aminomethylmutase, no gene assigned.
- H2O + Parapyruvate => CO2 + 2 H+ + D-Citramalate in the cytosol. rxn02806, no gene assigned.
- ATP + NH3 + 4-Methylene-L-glutamate <=> PPi + AMP + 4-Methylene-L-glutamine in the cytosol. 4-Methylene-L-glutamate:ammonia ligase (AMP-forming), no gene assigned.
- H2O + glx + Propionyl-CoA => CoA + 2-Hydroxyglutarate in the cytosol. 2-Hydroxyglutarate glyoxylate-lyase (CoA-propanoylating), no gene assigned.
- S-Citramalate => Pyruvate + Acetate in the cytosol. (3S)-citramalate pyruvate-lyase, no gene assigned.